One subsystem of Neisseria bacilliformis 914 NLAC 0 29744 674333 (ModelSEED/AGORA2_models), a genome-scale metabolic model of Neisseria bacilliformis: 9 reactions and 6 genes.
The model file names no subsystems; reactions are grouped by the subsystem or pathway that their identifiers have in BiGG, VMH, KEGG or MetaCyc, so a group may be only a fragment of its pathway.

1. 4-hydroxy-3-methylbut-2-enyl diphosphate reductase (NADP), reversible, EC 1.17.1.2
   1-hydroxy-2-methyl-2-(E)-butenyl 4-diphosphate + proton + Nicotinamide adenine dinucleotide phosphate - reduced <-> Dimethylallyl diphosphate + Water + Nicotinamide adenine dinucleotide phosphate  (cytoplasm)
   Genes: ADE87_RS00965

2. 1-deoxy-D-xylulose reductoisomerase, reversible, EC 1.1.1.267
   1-deoxy-D-xylulose 5-phosphate + proton + Nicotinamide adenine dinucleotide phosphate - reduced <-> 2-C-methyl-D-erythritol 4-phosphate + Nicotinamide adenine dinucleotide phosphate  (cytoplasm)
   Genes: ADE87_RS06220

3. isopentenyl-diphosphateNAD(P)+ oxidoreductase, EC 1.17.1.2
   1-hydroxy-2-methyl-2-(E)-butenyl 4-diphosphate + proton + Nicotinamide adenine dinucleotide phosphate - reduced -> Water + Isopentenyl diphosphate + Nicotinamide adenine dinucleotide phosphate  (cytoplasm)
   Genes: ADE87_RS00965

4. geranylgeranyltranstransferase, EC 2.5.1.81
   2-trans,6-trans,10-trans-geranylgeranyl diphosphate(3-) + Isopentenyl diphosphate -> all-trans-Pentaprenyl diphosphate + Diphosphate  (cytoplasm)
   Genes: ADE87_RS00405

5. trans-pentaprenyltranstransferase, EC 2.5.1.90
   Isopentenyl diphosphate + all-trans-Pentaprenyl diphosphate -> all-trans-Hexaprenyl diphosphate + Diphosphate  (cytoplasm)
   Genes: ADE87_RS00405

6. all-trans-Heptaprenyltransferase, EC 2.5.1.90
   all-trans-Heptaprenyl diphosphate + Isopentenyl diphosphate -> all-trans-Octaprenyl diphosphate + Diphosphate  (cytoplasm)
   Genes: ADE87_RS00405

7. geranylgeranyltransferase, EC 2.5.1.32
   Prephytoene diphosphate <-> Phytoene + Diphosphate  (cytoplasm)
   Genes: ADE87_RS04850 or ADE87_RS05135

8. geranylgeranyltransferase, EC 2.5.1.32
   Prephytoene diphosphate <-> 15-cis-Phytoene + Diphosphate  (cytoplasm)
   Genes: ADE87_RS05135 or ADE87_RS04850

9. solanesyl-diphosphate:4-hydroxybenzoate nonaprenyltransferase
   4-hydroxybenzoate + all-trans-Nonaprenyl diphosphate; solanesyl diphosphate <-> Nonaprenyl-4-hydroxybenzoate + Diphosphate  (cytoplasm)
   Genes: ADE87_RS01255

Genes: ADE87_RS00965, ADE87_RS06220, ADE87_RS00405, ADE87_RS04850, ADE87_RS05135, ADE87_RS01255

Subsystem: Terpenoid backbone biosynthesis